One subsystem of 883158.3 (emmamglass/ProbioticsAndWomensHealth), a genome-scale metabolic model of Prevotella micans F0438: 6 reactions and 11 genes.
The model file names no subsystems; reactions are grouped by the subsystem or pathway that their identifiers have in BiGG, VMH, KEGG or MetaCyc, so a group may be only a fragment of its pathway.
Identifiers like pit:PIN17_0148 are KEGG genes, often of other species, which seem to stand in for this genome's matching genes.

reaction | equation | compartment | EC | gene rule | PMID
Undecaprenyl-diphosphate phosphohydrolase | Bactoprenyl diphosphate + H2O => Phosphate + 2 H+ + Undecaprenylphosphate | cytosol | 3.6.1.27 | pit:PIN17_0148 or cac:CA_C2395 or gni:GNIT_0311 or pmz:HMPREF0659_A5486 | -
Udpmurac(Oyl-L-Ala-D-Gamma-Glu-L-Lys-D-Ala-D-Ala):Undecaprenyl-Phosphate Phospho-N-Acetylmuramoyl-Pentapeptide-Transferase | UDPMurAc(oyl-L-Ala-D-gamma-Glu-L-Lys-D-Ala-D-Ala) + Undecaprenylphosphate <=> MurAc(oyl-L-Ala-D-gamma-Glu-L-Lys-D-Ala-D-Ala)-diphospho- undecaprenol + UMP | cytosol | 2.7.8.13 | pdn:HMPREF9137_0789 | -
Udp-N-Acetylmuramoyl-L-Alanyl-Gamma-D-Glutamyl-Meso-2,6-Diaminopimeloyl-D-Alanyl-D-Alanine:Undecaprenyl-Phosphate Phospho-N-Acetylmuramoyl-Pentapeptide-Transferase | UDP-N-acetylmuramoyl-L-alanyl-D-glutamyl-6-carboxy-L-lysyl-D-alanyl- D-alanine + Undecaprenylphosphate <=> Undecaprenyl-diphospho-N-acetylmuramoyl-L-alanyl-D-glutamyl-meso-2-6-diaminopimeloyl-D-alanyl-D-alanine + UMP | cytosol | 2.7.8.13 | pdn:HMPREF9137_0789 | -
Udp-N-Acetyl-D-Glucosamine:Undecaprenyl-Diphospho-N-Acetylmuramoyl-L-Alanyl-Gamma-D-Glutamyl-Meso-2,6-Diaminopimeloyl-D-Alanyl-D-Alanine 4-Beta-N-Acetylglucosaminlytransferase | Undecaprenyl-diphospho-N-acetylmuramoyl-L-alanyl-D-glutamyl-meso-2-6-diaminopimeloyl-D-alanyl-D-alanine + UDP-N-acetylglucosamine <=> Undecaprenyl-diphospho-N-acetylmuramoyl--N-acetylglucosamine-L-ala-D-glu-meso-2-6-diaminopimeloyl-D-ala-D-ala + UDP | cytosol | 2.4.1.227 | pje:CRM71_00975 or lxy:O159_16300 | -
Udp-N-Acetyl-D-Glucosamine:N-Acetyl-Alpha-D-Muramyl(Oyl-L-Ala-Gamma-D-Glu-L-Lys-D-Ala-D-Ala)-Diphosphoundecaprenol 4-Beta-N-Acetylglucosaminlytransferase | UDP-N-acetylglucosamine + MurAc(oyl-L-Ala-D-gamma-Glu-L-Lys-D-Ala-D-Ala)-diphospho- undecaprenol <=> Undecaprenyl-diphospho-N-acetylmuramoyl-(N-acetylglucosamine)-L-alanyl-gamma-D-glutamyl-L-lysyl-D-alanyl-D-alanine + UDP | cytosol | 2.4.1.227 | pje:CRM71_00975 or lxy:O159_16300 | -
Udp-N-Acetylmuramoyl-L-Alanyl-D-Glutamyl-L-Lysine:Alanyl-D-Alanine Ligase (Adp-Forming) | UDP-N-acetylmuramoyl-L-alanyl-D-glutamyl-L-lysine + ATP + Ala-Ala <=> UDP-N-acetylmuramoyl-L-alanyl-D-glutamyl-L-lysyl-D-alanyl-D-alanine + ADP + Phosphate + H+ | cytosol | 6.3.2.10 | hmo:HM1_1592 or thu:AC731_011185 or dsf:UWK_01734 or pdn:HMPREF9137_0414 | -

Genes: pit:PIN17_0148, cac:CA_C2395, gni:GNIT_0311, pmz:HMPREF0659_A5486, pdn:HMPREF9137_0789, hmo:HM1_1592, thu:AC731_011185, dsf:UWK_01734, pdn:HMPREF9137_0414, pje:CRM71_00975, lxy:O159_16300

Subsystem: Peptidoglycan biosynthesis